1950450.0 (lanl/friendlyNets): Transport
Organism: Bacteroidales bacterium UBA2716
106 reactions and 58 genes.
The model file names no subsystems; reactions are grouped by the subsystem or pathway that their identifiers have in BiGG, VMH, KEGG or MetaCyc, so a group may be only a fragment of its pathway.

1. ADNt2r (rxn05318_c0)
   H+ [extracellular space] + Adenosine [extracellular space] <=> Adenosine [cytosol] + H+ [cytosol]
   Genes: MDA3821779.1

2. Transport of dicarboxylates, extracellular (rxn05561_c0), EC 2.A.56.-.-
   Fumarate [extracellular space] + H+ [extracellular space] <=> Fumarate [cytosol] + H+ [cytosol]
   Genes: MDA3822012.1

3. hydrogenase (ubiquinone-8: 2 protons) (periplasm) (rxn08734_c0), EC 1.18.99.1
   H2 [cytosol] + Ubiquinone-8 [cytosol] + 2 H+ [cytosol] => Ubiquinol-8 [cytosol] + 2 H+ [extracellular space]
   Genes: MDA3821933.1 or MDA3823630.1

4. Transport of succinate, extracellular (rxn05654_c0), EC 2.A.56.-.-
   Succinate [extracellular space] + H+ [extracellular space] <=> Succinate [cytosol] + H+ [cytosol]
   Genes: MDA3822012.1

5. oligopeptide-transporting ATPase (rxn05542_c0), EC 3.6.3.23, 3.A.1.5.-
   L-alanylglycine [extracellular space] + H2O [cytosol] + ATP [cytosol] => L-alanylglycine [cytosol] + ADP [cytosol] + Phosphate [cytosol] + H+ [cytosol]
   Genes: MDA3822287.1

6. deoxyuridine transport in via proton symport (periplasm) (rxn08376_c0)
   Deoxyuridine [extracellular space] + H+ [extracellular space] <=> Deoxyuridine [cytosol] + H+ [cytosol]
   Genes: MDA3821779.1

7. Dipeptide transport via ABC system (ala-thr) (rxn05545_c0), EC 3.A.1.5.-
   ala-L-Thr-L [extracellular space] + H2O [cytosol] + ATP [cytosol] => ala-L-Thr-L [cytosol] + ADP [cytosol] + Phosphate [cytosol] + H+ [cytosol]
   Genes: MDA3822287.1

8. phosphate ABC transporter permease protein (rxn11268_c0)
   PPi [cytosol] + H+ [cytosol] => PPi [extracellular space] + H+ [extracellular space]
   Genes: MDA3821604.1

9. Dipeptide transport via ABC system (ala-glu) (rxn05541_c0), EC 3.A.1.5.-
   ala-L-glu-L [extracellular space] + H2O [cytosol] + ATP [cytosol] => ala-L-glu-L [cytosol] + ADP [cytosol] + Phosphate [cytosol] + H+ [cytosol]
   Genes: MDA3822287.1

10. salicin transport via PEP:Pyr PTS (rxn05647_c0)
   Salicin [extracellular space] + Phosphoenolpyruvate [cytosol] <=> Salicin-6P [cytosol] + Pyruvate [cytosol]
   Genes: MDA3821947.1 or MDA3821686.1

11. D-glucosamine transport via PEP:Pyr PTS (rxn05569_c0)
   GLUM [extracellular space] + Phosphoenolpyruvate [cytosol] <=> D-Glucosamine phosphate [cytosol] + Pyruvate [cytosol]
   Genes: MDA3821947.1 or MDA3821686.1

12. D-fructose transport via PEP:Pyr PTS (rxn05560_c0)
   D-Fructose [extracellular space] + Phosphoenolpyruvate [cytosol] <=> D-fructose-1-phosphate [cytosol] + Pyruvate [cytosol]
   Genes: MDA3821947.1 or MDA3821686.1

13. mannitol transport via PEP:Pyr PTS (rxn05617_c0)
   D-Mannitol [extracellular space] + Phosphoenolpyruvate [cytosol] <=> D-mannitol-1-phosphate [cytosol] + Pyruvate [cytosol]
   Genes: MDA3821947.1 or MDA3821686.1

14. maltose transport via PEP:Pyr PTS (rxn05607_c0)
   Maltose [extracellular space] + Phosphoenolpyruvate [cytosol] <=> maltose-6-phosphate [cytosol] + Pyruvate [cytosol]
   Genes: MDA3821947.1 or MDA3821686.1

15. sucrose transport via PEP:Pyr PTS (rxn05655_c0)
   Sucrose [extracellular space] + Phosphoenolpyruvate [cytosol] <=> 6-Phosphosucrose [cytosol] + Pyruvate [cytosol]
   Genes: MDA3821947.1 or MDA3821686.1

16. Galactitol transport via PEP:Pyr PTS (rxn05567_c0)
   Dulcose [extracellular space] + Phosphoenolpyruvate [cytosol] <=> Galactitol 1-phosphate [cytosol] + Pyruvate [cytosol]
   Genes: MDA3821947.1 or MDA3821686.1

17. N-Acetyl-D-glucosamine transport via PEP:Pyr PTS (rxn05485_c0)
   N-Acetyl-D-glucosamine [extracellular space] + Phosphoenolpyruvate [cytosol] <=> N-Acetyl-D-glucosamine 6-phosphate [cytosol] + Pyruvate [cytosol]
   Genes: MDA3821947.1 or MDA3821686.1

18. arbutin transport via PEP:Pyr PTS (rxn05501_c0)
   Ursin [extracellular space] + Phosphoenolpyruvate [cytosol] <=> Arbutin-6P [cytosol] + Pyruvate [cytosol]
   Genes: MDA3821947.1 or MDA3821686.1

19. D-sorbitol transport via PEP:Pyr PTS (periplasm) (rxn09242_c0)
   Sorbitol [extracellular space] + Phosphoenolpyruvate [cytosol] <=> Sorbitol 6-phosphate [cytosol] + Pyruvate [cytosol]
   Genes: MDA3821947.1 or MDA3821686.1

20. D-mannose transport via PEP:Pyr PTS (rxn05610_c0)
   D-Mannose [extracellular space] + Phosphoenolpyruvate [cytosol] <=> D-mannose-6-phosphate [cytosol] + Pyruvate [cytosol]
   Genes: MDA3821947.1 or MDA3821686.1

21. D-glucose transport via PEP:Pyr PTS (rxn05226_c0)
   D-Glucose [extracellular space] + Phosphoenolpyruvate [cytosol] <=> Pyruvate [cytosol] + D-glucose-6-phosphate [cytosol]
   Genes: MDA3821947.1 or MDA3821686.1

22. trehalose transport via PEP:Pyr PTS (rxn02005_c0)
   TRHL [extracellular space] + Phosphoenolpyruvate [cytosol] <=> Pyruvate [cytosol] + Trehalose 6-phosphate [cytosol]
   Genes: MDA3821947.1 or MDA3821686.1

23. Cob(1)alamin transport via ABC system (periplasm) (rxn08192_c0), EC 3.6.3.33
   Cbl [extracellular space] + H2O [cytosol] + ATP [cytosol] => Cbl [cytosol] + ADP [cytosol] + Phosphate [cytosol] + H+ [cytosol]
   Genes: MDA3821551.1 or MDA3821552.1 or MDA3821600.1

24. INSt2r (rxn05316_c0)
   Inosine [extracellular space] + H+ [extracellular space] <=> H+ [cytosol] + Inosine [cytosol]
   Genes: MDA3821779.1

25. ATP phosphohydrolase (glycerol-3-phosphate-importing) (rxn05158_c0), EC 3.6.3.20, 7.6.2.j
   Glycerol-3-phosphate [extracellular space] + H2O [cytosol] + ATP [cytosol] => ADP [cytosol] + Phosphate [cytosol] + H+ [cytosol] + Glycerol-3-phosphate [cytosol]
   Genes: MDA3823012.1

26. Transport of cytidine, extracellular (rxn05198_c0)
   Cytidine [extracellular space] + H+ [extracellular space] <=> H+ [cytosol] + Cytidine [cytosol]
   Genes: MDA3821779.1

27. nonpolar-amino-acid-transporting ATPase (rxn05161_c0), EC 3.6.3.22
   L-Leucine [extracellular space] + H2O [cytosol] + ATP [cytosol] => L-Leucine [cytosol] + ADP [cytosol] + Phosphate [cytosol] + H+ [cytosol]
   Genes: MDA3822738.1

28. Transport of thymidine, extracellular (rxn05200_c0)
   Thymidine [extracellular space] + H+ [extracellular space] <=> Thymidine [cytosol] + H+ [cytosol]
   Genes: MDA3821779.1

29. L-arabinose transport via proton symport (rxn05500_c0)
   L-Arabinose [extracellular space] + H+ [extracellular space] <=> L-Arabinose [cytosol] + H+ [cytosol]
   Genes: MDA3822021.1

30. chromate transport out via proton antiport (rxn05526_c0), EC 2.A.51.-.-
   chromate [cytosol] + H+ [extracellular space] <=> chromate [extracellular space] + H+ [cytosol]
   Genes: MDA3822418.1

31. oligopeptide-transporting ATPase (rxn05539_c0), EC 3.6.3.23, 3.A.1.5.-
   Cys-Gly [extracellular space] + H2O [cytosol] + ATP [cytosol] => Cys-Gly [cytosol] + ADP [cytosol] + Phosphate [cytosol] + H+ [cytosol]
   Genes: MDA3822287.1 or MDA3823006.1

32. Ammonia transport via diffusion (rxn05466_c0)
   NH3 [extracellular space] <=> NH3 [cytosol]
   Genes: MDA3823409.1 or MDA3821503.1

33. arginine/ornithine antiporter (periplasm) (rxn08153_c0)
   L-Arginine [extracellular space] + Ornithine [cytosol] <=> Ornithine [extracellular space] + L-Arginine [cytosol]
   Genes: MDA3821808.1 or MDA3821807.1

34. potassium irreversible transport via proton symporter (rxn05595_c0), EC 2.A.37.-.-
   K+ [extracellular space] + H+ [extracellular space] <=> K+ [cytosol] + H+ [cytosol]
   Genes: MDA3821398.1 or MDA3821399.1

35. NMN permease (periplasm) (rxn08995_c0)
   Nicotinamide ribonucleotide [extracellular space] <=> Nicotinamide ribonucleotide [cytosol]
   Genes: MDA3822035.1

36. oligopeptide-transporting ATPase (rxn05535_c0), EC 3.6.3.23, 3.A.1.5.-
   Gly-Met [extracellular space] + H2O [cytosol] + ATP [cytosol] => Gly-Met [cytosol] + ADP [cytosol] + Phosphate [cytosol] + H+ [cytosol]
   Genes: MDA3822287.1

37. phosphate-transporting ATPase (rxn05145_c0), EC 3.6.3.27, 3.A.1.7.-, 7.3.2.1
   Phosphate [extracellular space] + H2O [cytosol] + ATP [cytosol] => ADP [cytosol] + 2 Phosphate [cytosol] + H+ [cytosol]
   Genes: MDA3822361.1

38. cytochrome oxidase bo3 (ubiquinol-8: 2.5 protons) (rxn10113_c0)
   0.5 O2 [cytosol] + 2.5 H+ [cytosol] + Ubiquinol-8 [cytosol] => H2O [cytosol] + 2.5 H+ [extracellular space] + Ubiquinone-8 [cytosol]
   Genes: MDA3822668.1 or (MDA3823629.1 and (MDA3821933.1 or MDA3823630.1))

39. Transport of deoxyadenosine, extracellular (rxn05317_c0)
   Deoxyadenosine [extracellular space] + H+ [extracellular space] <=> Deoxyadenosine [cytosol] + H+ [cytosol]
   Genes: MDA3821779.1

40. zinc transport via ABC system (rxn05150_c0), EC 3.A.1.15.-, 7.2.2.s
   Zn2+ [extracellular space] + H2O [cytosol] + ATP [cytosol] => Zn2+ [cytosol] + ADP [cytosol] + Phosphate [cytosol] + H+ [cytosol]
   Genes: MDA3822906.1 or MDA3822904.1 or MDA3822905.1

41. Uridine permease (rxn05199_c0)
   Uridine [extracellular space] + H+ [extracellular space] <=> H+ [cytosol] + Uridine [cytosol]
   Genes: MDA3821779.1

42. oligopeptide-transporting ATPase (rxn05533_c0), EC 3.6.3.23, 3.A.1.5.-
   ala-L-asp-L [extracellular space] + H2O [cytosol] + ATP [cytosol] => ala-L-asp-L [cytosol] + ADP [cytosol] + Phosphate [cytosol] + H+ [cytosol]
   Genes: MDA3822287.1

43. Transport of deoxycytidine, extracellular (rxn05205_c0)
   Deoxycytidine [extracellular space] + H+ [extracellular space] <=> H+ [cytosol] + Deoxycytidine [cytosol]
   Genes: MDA3821779.1

44. Gly-Phe ABC transporters (rxn12850_c0), EC 3.A.1.5.-
   Gly-Phe [extracellular space] + H2O [cytosol] + ATP [cytosol] => ADP [cytosol] + Phosphate [cytosol] + H+ [cytosol] + Gly-Phe [cytosol]
   Genes: MDA3822287.1

45. D-xylose transport in via proton symport (rxn05671_c0)
   Xylose [extracellular space] + H+ [extracellular space] <=> Xylose [cytosol] + H+ [cytosol]
   Genes: MDA3823493.1 or MDA3823938.1 or MDA3822021.1

46. Gly-Cys ABC transporters (rxn12848_c0), EC 3.A.1.5.-
   Gly-Cys [extracellular space] + H2O [cytosol] + ATP [cytosol] => ADP [cytosol] + Phosphate [cytosol] + H+ [cytosol] + Gly-Cys [cytosol]
   Genes: MDA3824312.1 or MDA3822287.1

47. deoxyguanosine transport in via proton symport (periplasm) (rxn08323_c0)
   Deoxyguanosine [extracellular space] + H+ [extracellular space] <=> H+ [cytosol] + Deoxyguanosine [cytosol]
   Genes: MDA3821779.1

48. NADH dehydrogenase (ubiquinone-8 & 3.5 protons) (rxn10122_c0), EC 1.6.5.3
   NADH [cytosol] + 4.5 H+ [cytosol] + Ubiquinone-8 [cytosol] <=> NAD [cytosol] + 3.5 H+ [extracellular space] + Ubiquinol-8 [cytosol]
   Genes: MDA3822009.1 and MDA3822011.1 and MDA3822008.1 and (MDA3821454.1 or MDA3823945.1) and MDA3822010.1 and MDA3823946.1

49. oligopeptide-transporting ATPase (rxn05547_c0), EC 3.6.3.23, 3.A.1.5.-
   Gly-Gln [extracellular space] + H2O [cytosol] + ATP [cytosol] => ADP [cytosol] + Phosphate [cytosol] + H+ [cytosol] + Gly-Gln [cytosol]
   Genes: MDA3822287.1

50. deoxyinosine transport in via proton symport (periplasm) (rxn08343_c0)
   Deoxyinosine [extracellular space] + H+ [extracellular space] <=> Deoxyinosine [cytosol] + H+ [cytosol]
   Genes: MDA3821779.1

51. ATP phosphohydrolase (vitamin B12-importing) (rxn05515_c0), EC 3.6.3.33
   Vitamin B12r [extracellular space] + H2O [cytosol] + ATP [cytosol] => Vitamin B12r [cytosol] + ADP [cytosol] + Phosphate [cytosol] + H+ [cytosol]
   Genes: MDA3821600.1

52. D-galactose transport in via proton symport (rxn05566_c0)
   Galactose [extracellular space] + H+ [extracellular space] <=> H+ [cytosol] + Galactose [cytosol]
   Genes: MDA3822021.1

53. glycine transport in via sodium symport (periplasm) (rxn08661_c0)
   Glycine [extracellular space] + Na+ [extracellular space] <=> Na+ [cytosol] + Glycine [cytosol]
   Genes: MDA3821681.1

54. iron (II) transport via diffusion (extracellular to periplasm) (rxn08475_c0)
   Fe2+ [cytosol] <=> Fe2+ [extracellular space]
   Genes: MDA3823542.1

55. monosaccharide-transporting ATPase (rxn05549_c0), EC 3.6.3.17
   Thyminose [extracellular space] + H2O [cytosol] + ATP [cytosol] => Thyminose [cytosol] + ADP [cytosol] + Phosphate [cytosol] + H+ [cytosol]
   Genes: MDA3821134.1

56. Maltose-ABC transport (rxn05170_c0), EC 3.6.3.18, 3.6.3.19, 3.A.1.1.-
   H2O [cytosol] + ATP [cytosol] + Maltose [extracellular space] => ADP [cytosol] + Phosphate [cytosol] + H+ [cytosol] + Maltose [cytosol]
   Genes: MDA3822189.1 or MDA3823700.1 or MDA3823229.1 or MDA3822190.1

57. Inorganic phosphate transporter (rxn05312_c0), EC 2.A.20.-.-
   Phosphate [cytosol] + H+ [cytosol] => Phosphate [extracellular space] + H+ [extracellular space]
   Genes: MDA3821604.1

58. Gly-Try ABC transporters (rxn12851_c0), EC 3.A.1.5.-
   Gly-Tyr [extracellular space] + H2O [cytosol] + ATP [cytosol] => ADP [cytosol] + Phosphate [cytosol] + H+ [cytosol] + Gly-Tyr [cytosol]
   Genes: MDA3822287.1

59. Proton sodium antiport (rxn05209_c0)
   H+ [cytosol] + Na+ [extracellular space] <=> H+ [extracellular space] + Na+ [cytosol]
   Genes: MDA3822054.1 or MDA3822474.1

60. oligopeptide-transporting ATPase (rxn05544_c0), EC 3.6.3.23, 3.A.1.5.-
   Ala-Leu [extracellular space] + H2O [cytosol] + ATP [cytosol] => ADP [cytosol] + Phosphate [cytosol] + H+ [cytosol] + Ala-Leu [cytosol]
   Genes: MDA3822287.1

61. oligopeptide-transporting ATPase (rxn05537_c0), EC 3.6.3.23
   gly-asp-L [extracellular space] + H2O [cytosol] + ATP [cytosol] => ADP [cytosol] + Phosphate [cytosol] + H+ [cytosol] + gly-asp-L [cytosol]
   Genes: MDA3822287.1

62. phosphate transport in/out via three Na+ symporter (rxn05313_c0), EC 2.A.58.-.-
   Phosphate [extracellular space] + 3 Na+ [extracellular space] <=> Phosphate [cytosol] + 3 Na+ [cytosol]
   Genes: MDA3822276.1

63. cytochrome oxidase bd (menaquinol-8: 2 protons) (periplasm) (rxn08287_c0)
   0.5 O2 [cytosol] + 2 H+ [cytosol] + Menaquinol 8 [cytosol] => H2O [cytosol] + 2 H+ [extracellular space] + Menaquinone 8 [cytosol]
   Genes: MDA3822668.1 or MDA3823629.1 or MDA3821933.1 or MDA3823630.1

64. Dipeptide transport via ABC system (gly-pro-L) (rxn05538_c0), EC 3.A.1.5.-
   gly-pro-L [extracellular space] + H2O [cytosol] + ATP [cytosol] => ADP [cytosol] + Phosphate [cytosol] + H+ [cytosol] + gly-pro-L [cytosol]
   Genes: MDA3822287.1

65. sulfate transport in via proton symport (rxn05651_c0), EC 2.A.53.-.-
   Sulfate [extracellular space] + H+ [extracellular space] <=> Sulfate [cytosol] + H+ [cytosol]
   Genes: MDA3821698.1

66. Gly-Leu ABC transporters (rxn12849_c0), EC 3.A.1.5.-
   Gly-Leu [extracellular space] + H2O [cytosol] + ATP [cytosol] => ADP [cytosol] + Phosphate [cytosol] + H+ [cytosol] + Gly-Leu [cytosol]
   Genes: MDA3822287.1

67. nonpolar-amino-acid-transporting ATPase (rxn05179_c0), EC 3.6.3.22
   L-Isoleucine [extracellular space] + H2O [cytosol] + ATP [cytosol] => ADP [cytosol] + Phosphate [cytosol] + H+ [cytosol] + L-Isoleucine [cytosol]
   Genes: MDA3822738.1

68. Biotin ABC transporter (rxn05223_c0)
   BIOT [extracellular space] + H2O [cytosol] + ATP [cytosol] => BIOT [cytosol] + ADP [cytosol] + Phosphate [cytosol] + H+ [cytosol]
   Genes: MDA3821453.1

69. potassium transport out via proton antiport (rxn05596_c0), EC 2.A.37.-.-
   H+ [extracellular space] + K+ [cytosol] <=> H+ [cytosol] + K+ [extracellular space]
   Genes: MDA3824306.1 or MDA3824057.1

70. Vitamin ABC transport (rxn05187_c0)
   Vitamin B12 [extracellular space] + H2O [cytosol] + ATP [cytosol] => Vitamin B12 [cytosol] + ADP [cytosol] + Phosphate [cytosol] + H+ [cytosol]
   Genes: MDA3821551.1 or MDA3821600.1 or MDA3821552.1

71. Dipeptide transport via ABC system (gly-glu) (rxn05534_c0)
   gly-glu-L [extracellular space] + H2O [cytosol] + ATP [cytosol] => ADP [cytosol] + Phosphate [cytosol] + H+ [cytosol] + gly-glu-L [cytosol]
   Genes: MDA3822287.1

72. oligopeptide-transporting ATPase (rxn05540_c0), EC 3.6.3.23, 3.A.1.5.-
   Ala-Gln [extracellular space] + H2O [cytosol] + ATP [cytosol] => ADP [cytosol] + Phosphate [cytosol] + H+ [cytosol] + Ala-Gln [cytosol]
   Genes: MDA3822287.1

73. Dipeptide transport via ABC system (met-ala) (rxn05536_c0), EC 3.A.1.5.-
   met-L-ala-L [extracellular space] + H2O [cytosol] + ATP [cytosol] => ADP [cytosol] + Phosphate [cytosol] + H+ [cytosol] + met-L-ala-L [cytosol]
   Genes: MDA3822287.1

74. nonpolar-amino-acid-transporting ATPase (rxn05168_c0), EC 3.6.3.22
   L-Valine [extracellular space] + H2O [cytosol] + ATP [cytosol] => ADP [cytosol] + Phosphate [cytosol] + H+ [cytosol] + L-Valine [cytosol]
   Genes: MDA3822738.1

75. Dipeptide transport via ABC system (gly-asn) (rxn05546_c0), EC 3.A.1.5.-
   gly-asn-L [extracellular space] + H2O [cytosol] + ATP [cytosol] => gly-asn-L [cytosol] + ADP [cytosol] + Phosphate [cytosol] + H+ [cytosol]
   Genes: MDA3822287.1

76. Potassium uptake (rxn05206_c0), EC 1.A.1.-.-
   K+ [extracellular space] <=> K+ [cytosol]
   Genes: MDA3821119.1 or MDA3823066.1

77. oligopeptide-transporting ATPase (rxn05543_c0), EC 3.6.3.23, 3.A.1.5.-
   Ala-His [extracellular space] + H2O [cytosol] + ATP [cytosol] => ADP [cytosol] + Phosphate [cytosol] + H+ [cytosol] + Ala-His [cytosol]
   Genes: MDA3822287.1

78. L-rhamnose transport via proton symport (rxn05646_c0)
   L-Rhamnose [extracellular space] + H+ [extracellular space] <=> H+ [cytosol] + L-Rhamnose [cytosol]
   Genes: MDA3823021.1

79. Adenosylcobalamin transport via ABC system (periplasm) (rxn08070_c0), EC 3.6.3.33
   Calomide [extracellular space] + H2O [cytosol] + ATP [cytosol] => ADP [cytosol] + Phosphate [cytosol] + H+ [cytosol] + Calomide [cytosol]
   Genes: MDA3821552.1 or MDA3821551.1 or MDA3821600.1

80. D-alanyl-D-alanine (DalaDala) transport via ABC system (periplasm) (rxn08098_c0), EC 3.6.3.23
   Ala-Ala [extracellular space] + H2O [cytosol] + ATP [cytosol] => ADP [cytosol] + Phosphate [cytosol] + H+ [cytosol] + Ala-Ala [cytosol]
   Genes: MDA3823006.1

81. TRANS-RXN-213.ce (rxn27362_c0)
   Oxalate [extracellular space] + Formate [cytosol] <=> Formate [extracellular space] + Oxalate [cytosol]
   Genes: MDA3821855.1

82. H2Ot5 (rxn05319_c0)
   H2O [cytosol] => H2O [extracellular space]

83. Mg2+-importing ATPase (rxn08924_c0), EC 3.6.3.2, 7.2.2.m
   Mg [extracellular space] + H2O [cytosol] + ATP [cytosol] => Mg [cytosol] + ADP [cytosol] + Phosphate [cytosol] + H+ [cytosol]

84. ATP phosphohydrolase (ferric-ion-transporting) (rxn05195_c0), EC 3.6.3.30, 7.2.2.e
   fe3 [extracellular space] + H2O [cytosol] + ATP [cytosol] => fe3 [cytosol] + ADP [cytosol] + Phosphate [cytosol] + H+ [cytosol]

85. O2 transport via diffusion (rxn05468_c0)
   O2 [extracellular space] <=> O2 [cytosol]

86. CO2 transporter via diffusion (rxn05467_c0)
   CO2 [extracellular space] <=> CO2 [cytosol]

87. CoA transporter (rxn10832_c0)
   CoA [extracellular space] => CoA [cytosol]

88. calcium transport in/out via proton antiporter (rxn05514_c0), EC 2.A.19.-.-
   Ca2+ [extracellular space] + H+ [cytosol] => Ca2+ [cytosol] + H+ [extracellular space]

89. Copper transport via ABC system (rxn10481_c0)
   H2O [cytosol] + ATP [cytosol] + Cu2+ [extracellular space] => ADP [cytosol] + Phosphate [cytosol] + Cu2+ [cytosol] + H+ [cytosol]

90. Trimetaphosphate transport in via proton symport (rxn05722_c0)
   H+ [extracellular space] + Thiamine phosphate [extracellular space] => H+ [cytosol] + Thiamine phosphate [cytosol]

91. Fatty acid (dodecanoate) transport via facilitated irreversible diffusion (extracellular to periplasm) (rxn08318_c0)
   ddca [extracellular space] => ddca [cytosol]

92. Transport of 7,8-diaminononanoate, extracellular (rxn09689_c0)
   7-8-Diaminononanoate [cytosol] + H+ [cytosol] => H+ [extracellular space] + 7-8-Diaminononanoate [extracellular space]

93. Heme transport via ABC system (rxn05148_c0)
   H2O [cytosol] + ATP [cytosol] + Heme [extracellular space] => ADP [cytosol] + Phosphate [cytosol] + Heme [cytosol] + H+ [cytosol]

94. L-tryptophan transport in via proton symport (rxn05663_c0), EC 2.A.3.1.-
   L-Tryptophan [extracellular space] + H+ [extracellular space] => L-Tryptophan [cytosol] + H+ [cytosol]

95. Tetradecanoate transport via proton symport (rxn10163_c0)
   H+ [extracellular space] + Myristic acid [extracellular space] => H+ [cytosol] + Myristic acid [cytosol]

96. manganese transport in via proton symport (rxn05618_c0), EC 2.A.55.-.-
   Mn2+ [extracellular space] + H+ [extracellular space] => Mn2+ [cytosol] + H+ [cytosol]

97. cobalt (Co+2) transport via diffusion (extracellular to periplasm) (rxn08241_c0)
   Co2+ [extracellular space] => Co2+ [cytosol]

98. Transport of 8-amino-7-oxononanoate, extracellular (rxn09701_c0)
   H+ [extracellular space] + 8-Amino-7-oxononanoate [extracellular space] => H+ [cytosol] + 8-Amino-7-oxononanoate [cytosol]

99. folate transport via proton simport (rxn05255_c0)
   H+ [extracellular space] + Folate [extracellular space] => H+ [cytosol] + Folate [cytosol]

100. 1,2 diacylglycerol transport via flipping (periplasm to cytoplasm, n-C18:0) (rxn07917_c0)
   1,2-Diacyl-sn-glycerol dioctadecanoyl [extracellular space] => 1,2-Diacyl-sn-glycerol dioctadecanoyl [cytosol]

101. magnesium (Mg+2) transport in/out via proton antiport (periplasm) (rxn08921_c0)
   2 H+ [cytosol] + Mg [extracellular space] => 2 H+ [extracellular space] + Mg [cytosol]

102. TRANS-RXNBWI-115525 (rxn29260_c0)
   H+ [cytosol] + fe3 [extracellular space] => H+ [extracellular space] + fe3 [cytosol]

103. chloride (Cl-1) transport via diffusion (extracellular to periplasm) (rxn08234_c0)
   Cl- [cytosol] <=> Cl- [extracellular space]
   Genes: MDA3823207.1 or MDA3823207.1

104. Chloride/proton antiport (rxn08233_c0)
   H+ [cytosol] + 2 Cl- [extracellular space] => H+ [extracellular space] + 2 Cl- [cytosol]

105. monosaccharide-transporting ATPase (rxn05160_c0), EC 3.6.3.17
   D-Ribose [extracellular space] + H2O [cytosol] + ATP [cytosol] => ADP [cytosol] + Phosphate [cytosol] + H+ [cytosol] + D-Ribose [cytosol]
   Genes: MDA3821134.1

106. D-ribose transport out via ABC system (rxn05644_c0), EC 3.A.1.2.-
   H2O [cytosol] + ATP [cytosol] + D-Ribose [cytosol] => ADP [cytosol] + Phosphate [cytosol] + H+ [cytosol] + D-Ribose [extracellular space]
   Genes: MDA3821134.1

Genes: MDA3821779.1, MDA3822012.1, MDA3821933.1, MDA3823630.1, MDA3822287.1, MDA3821604.1, MDA3821947.1, MDA3821686.1, MDA3821551.1, MDA3821552.1, MDA3821600.1, MDA3823012.1, MDA3822738.1, MDA3822021.1, MDA3822418.1, MDA3823006.1, MDA3823409.1, MDA3821503.1, MDA3821808.1, MDA3821807.1, MDA3821398.1, MDA3821399.1, MDA3822035.1, MDA3822361.1, MDA3822668.1, MDA3823629.1, MDA3822906.1, MDA3822904.1, MDA3822905.1, MDA3823493.1, MDA3823938.1, MDA3824312.1, MDA3822009.1, MDA3822011.1, MDA3822008.1, MDA3821454.1, MDA3823945.1, MDA3822010.1, MDA3823946.1, MDA3821681.1, MDA3823542.1, MDA3821134.1, MDA3822189.1, MDA3823700.1, MDA3823229.1, MDA3822190.1, MDA3822054.1, MDA3822474.1, MDA3823207.1, MDA3822276.1, MDA3821698.1, MDA3821453.1, MDA3824306.1, MDA3824057.1, MDA3821119.1, MDA3823066.1, MDA3823021.1, MDA3821855.1